Achromobacter xylosoxidans EHB_G1408 (cristalzucsd/Achromobacter_xylosoxidans): Transport, Outer Membrane Porin
Organism: Achromobacter xylosoxidans
92 reactions and 37 genes.
The model file names no subsystems; reactions are grouped by the subsystem or pathway that their identifiers have in BiGG, VMH, KEGG or MetaCyc, so a group may be only a fragment of its pathway.

reaction | equation | compartment | EC | gene rule | PMID
26DAHtex: Meso-2,6-Diaminoheptanedioate transport via diffusion (extracellular to periplasm) | Meso-2,6-Diaminoheptanedioate [extracellular] <-> Meso-2,6-Diaminoheptanedioate [periplasm] | several | - | fig|222.367.peg.5261 | -
ACtex: Acetate transport via diffusion (extracellular to periplasm) | Acetate [extracellular] <-> Acetate [periplasm] | several | - | fig|222.367.peg.4002 | -
GLUtex: L-glutamate transport via diffusion (extracellular to periplasm) | L-Glutamate [extracellular] <-> L-Glutamate [periplasm] | several | - | - | -
GLYtex: Glycine transport via diffusion (extracellular to periplasm) | Glycine [extracellular] <-> Glycine [periplasm] | several | - | - | -
GLYCtex: Glycerol transport via diffusion (extracellular to periplasm) | Glycerol [extracellular] <-> Glycerol [periplasm] | several | - | - | -
Htex: Proton transport via diffusion (extracellular to periplasm) | H+ [extracellular] <-> H+ [periplasm] | several | - | - | -
H2Otex: H2O transport via diffusion (extracellular to periplasm) | H2O [extracellular] <-> H2O [periplasm] | several | - | - | -
GALCTNtex: D-galactonate transport via diffusion (extracellular to periplasm) | D-Galactonate [extracellular] <-> D-Galactonate [periplasm] | several | - | fig|222.367.peg.5508 or fig|222.367.peg.1617 or fig|222.367.peg.322 or fig|222.367.peg.3982 | -
GAMtex: D-glucosamine transport via diffusion (extracellular to periplasm) | D-Glucosamine [extracellular] <-> D-Glucosamine [periplasm] | several | - | - | -
GBBTNtex: Gamma-butyrobetaine transport via diffusion (extracellular to periplasm) | Gamma-butyrobetaine [extracellular] <-> Gamma-butyrobetaine [periplasm] | several | - | fig|222.367.peg.2707 | -
L_LACtex: L-lactate transport via diffusion (extracellular to periplasm) | L-Lactate [extracellular] <-> L-Lactate [periplasm] | several | - | - | -
HIStex: L-histidine transport via diffusion (extracellular to periplasm) | L-Histidine [extracellular] <-> L-Histidine [periplasm] | several | - | fig|222.367.peg.5154 | -
HXAtex: Hexanoate transport via diffusion (extracellular to periplasm) | Hexanoate (n-C6:0) [extracellular] <-> Hexanoate (n-C6:0) [periplasm] | several | - | - | -
HYXNtex: Hypoxanthine transport via diffusion (extracellular to periplasm) | Hypoxanthine [extracellular] <-> Hypoxanthine [periplasm] | several | - | - | -
ILEtex: L-isoleucine transport via diffusion (extracellular to periplasm) | L-Isoleucine [extracellular] <-> L-Isoleucine [periplasm] | several | - | - | -
INSTtex: Inositol transport via diffusion (extracellular to periplasm) | Myo-Inositol [extracellular] <-> Myo-Inositol [periplasm] | several | - | fig|222.367.peg.5150 | -
Ktex: Potassium transport via diffusion (extracellular to periplasm) | Potassium [extracellular] <-> Potassium [periplasm] | several | - | - | -
GLCNtex: D-gluconate transport via diffusion (extracellular to periplasm) | D-Gluconate [extracellular] <-> D-Gluconate [periplasm] | several | - | - | -
GLNtex: L-glutamine transport via diffusion (extracellular to periplasm) | L-Glutamine [extracellular] <-> L-Glutamine [periplasm] | several | - | - | -
O2tex: Oxygen transport via diffusion (extracellular to periplasm) | O2 [extracellular] <-> O2 [periplasm] | several | - | - | -
ASPtex: L-aspartate transport via diffusion (extracellular to periplasm) | L-Aspartate [extracellular] <-> L-Aspartate [periplasm] | several | - | - | -
PHEtex: L-phenylalanine transport via diffusion (extracellular to periplasm) | L-Phenylalanine [extracellular] <-> L-Phenylalanine [periplasm] | several | - | - | -
PItex: Phosphate transport via diffusion (extracellular to periplasm) | Phosphate [extracellular] <-> Phosphate [periplasm] | several | - | - | -
LYStex: L-lysine transport via diffusion (extracellular to periplasm) | L-Lysine [extracellular] <-> L-Lysine [periplasm] | several | - | - | -
FRUtex: D-fructose transport via diffusion (extracellular to periplasm) | D-Fructose [extracellular] <-> D-Fructose [periplasm] | several | - | - | -
FUMtex: Fumarate transport via diffusion (extracellular to periplasm) | Fumarate [extracellular] <-> Fumarate [periplasm] | several | - | - | -
FE2tex: Iron (II) transport via diffusion (extracellular to periplasm) | Fe2+ [extracellular] <-> Fe2+ [periplasm] | several | - | fig|222.367.peg.570 or fig|222.367.peg.1744 | -
NO2tex: Nitrite transport via diffusion (extracellular to periplasm) | Nitrite [extracellular] <-> Nitrite [periplasm] | several | - | fig|222.367.peg.4474 or fig|222.367.peg.4473 | -
PNTOtex: Pantothenate transport via diffusion (extracellular to periplasm) | (R)-Pantothenate [extracellular] <-> (R)-Pantothenate [periplasm] | several | - | - | -
UREAtex: Urea transport via diffusion (extracellular to periplasm) | Urea [extracellular] <-> Urea [periplasm] | several | - | - | -
VALtex: L-valine transport via diffusion (extracellular to periplasm) | L-Valine [extracellular] <-> L-Valine [periplasm] | several | - | - | -
PPTtex: Phosphonate transport via diffusion (extracellular to periplasm) | Phosphonate [extracellular] <-> Phosphonate [periplasm] | several | - | fig|222.367.peg.276 | -
SERtex: L-serine transport via diffusion (extracellular to periplasm) | L-Serine [extracellular] <-> L-Serine [periplasm] | several | - | - | -
NOtex: Nitric oxide transport via diffusion (extracellular to periplasm) | Nitric oxide [extracellular] <-> Nitric oxide [periplasm] | several | - | - | -
N2Otex: Nitrious oxide transport via diffusion (extracellular to periplasm) | Nitrous oxide [extracellular] <-> Nitrous oxide [periplasm] | several | - | - | -
PEAMNtex: Phenethylamine transport via diffusion (extracellular to periplasm) | Phenethylamine [extracellular] <-> Phenethylamine [periplasm] | several | - | - | -
SO3tex: Sulfite transport via diffusion (extracellular to periplasm) | Sulfite [extracellular] <-> Sulfite [periplasm] | several | - | fig|222.367.peg.2418 | -
SO4tex: Sulfate transport via diffusion (extracellular to periplasm) | Sulfate [extracellular] <-> Sulfate [periplasm] | several | - | - | -
SUCCtex: Succinate transport via diffusion (extracellular to periplasm) | Succinate [extracellular] <-> Succinate [periplasm] | several | - | - | -
CITtex: Citrate transport via diffusion (extracellular to periplasm) | Citrate [extracellular] <-> Citrate [periplasm] | several | - | fig|222.367.peg.2615 | -
METDtex: D-methionine transport via diffusion (extracellular to periplasm) | D-Methionine [extracellular] <-> D-Methionine [periplasm] | several | - | fig|222.367.peg.5854 | -
METtex: L-methionine transport via diffusion (extracellular to periplasm) | L-Methionine [extracellular] <-> L-Methionine [periplasm] | several | - | - | -
NAtex: Sodium transport via diffusion (extracellular to periplasm) | Sodium [extracellular] <-> Sodium [periplasm] | several | - | fig|222.367.peg.4718 | -
MOBDtex: Molybdate transport via diffusion (extracellular to periplasm) | Molybdate [extracellular] <-> Molybdate [periplasm] | several | - | fig|222.367.peg.2588 | -
NI2tex: Nickel transport via diffusion (extracellular to periplasm) | Nickel [extracellular] <-> Nickel [periplasm] | several | - | - | -
NACtex: Nicotinic acid transport via diffusion (extracellular to periplasm) | Nicotinate [extracellular] <-> Nicotinate [periplasm] | several | - | - | -
NH4tex: Ammonia transport via diffusion (extracellular to periplasm) | Ammonium [extracellular] <-> Ammonium [periplasm] | several | - | - | -
H2O2tex: Hydrogen peroxide transport via diffusion (external) | Hydrogen peroxide [extracellular] <-> Hydrogen peroxide [periplasm] | several | - | - | -
ADEtex: Adenine transport via diffusion (extracellular to periplasm) | Adenine [extracellular] <-> Adenine [periplasm] | several | - | fig|222.367.peg.5012 | -
ALAtex: L-alanine transport via diffusion (extracellular to periplasm) | L-Alanine [extracellular] <-> L-Alanine [periplasm] | several | - | - | -
ARBtex: L-arabinose transport via diffusion (extracellular to periplasm) | L-Arabinose [extracellular] <-> L-Arabinose [periplasm] | several | - | fig|222.367.peg.1782 | -
ASCBtex: L-ascorbate transport via diffusion (extracellular to periplasm) | L-Ascorbate [extracellular] <-> L-Ascorbate [periplasm] | several | - | - | -
BUTtex: Butyrate transport via diffusion (extracellular to periplasm) | Butyrate (n-C4:0) [extracellular] <-> Butyrate (n-C4:0) [periplasm] | several | - | - | -
FE3tex: Iron (III) transport via diffusion (extracellular to periplasm) | Iron (Fe3+) [extracellular] <-> Iron (Fe3+) [periplasm] | several | - | - | -
MG2tex: Magnesium (Mg+2) transport via diffusion (extracellular to periplasm) | Magnesium [extracellular] <-> Magnesium [periplasm] | several | - | fig|222.367.peg.2152 | -
Zn2tex: Zinc (Zn+2) transport via diffusion (extracellular to periplasm) | Zinc [extracellular] <-> Zinc [periplasm] | several | - | - | -
CD2tex: Cadmium (Cd+2) transport via diffusion (extracellular to periplasm) | Cadmium [extracellular] <-> Cadmium [periplasm] | several | - | fig|222.367.peg.1580 | -
CO2tex: CO2 transport via diffusion (extracellular to periplasm) | CO2 [extracellular] <-> CO2 [periplasm] | several | - | - | -
COBALT2tex: Cobalt (Co+2) transport via diffusion (extracellular to periplasm) | Co2+ [extracellular] <-> Co2+ [periplasm] | several | - | - | -
CSNtex: Cytosine transport via diffusion (extracellular to periplasm) | Cytosine [extracellular] <-> Cytosine [periplasm] | several | - | - | -
XTSNtex: Xanthosine transport via diffusion (extracellular to periplasm) | Xanthosine [extracellular] <-> Xanthosine [periplasm] | several | - | fig|222.367.peg.3046 | -
CYStex: L-cysteine transport via diffusion (extracellular to periplasm) | L-Cysteine [extracellular] <-> L-Cysteine [periplasm] | several | - | - | -
H2Stex: H2s transport via diffusion (extracellular to periplasm) | Hydrogen sulfide [extracellular] <-> Hydrogen sulfide [periplasm] | several | - | - | -
CMPtex: CMP transport via diffusion (extracellular to periplasm) | CMP [extracellular] <-> CMP [periplasm] | several | - | fig|222.367.peg.4736 or fig|222.367.peg.4450 or fig|222.367.peg.2475 or fig|222.367.peg.3287 | -
CU2tex: Copper (Cu+2) transport via diffusion (extracellular to periplasm) | Copper [extracellular] <-> Copper [periplasm] | several | - | - | -
CLtex: Chloride (Cl-1) transport via diffusion (extracellular to periplasm) | Chloride [extracellular] <-> Chloride [periplasm] | several | - | - | -
MNtex: Manganese (Mn+2) transport via diffusion (extracellular to periplasm) | Manganese [extracellular] <-> Manganese [periplasm] | several | - | - | -
O2Stex: Superoxide anion transport via diffusion (extracellular to periplasm) | Superoxide anion [extracellular] <-> Superoxide anion [periplasm] | several | - | fig|222.367.peg.4676 | -
ACSERtex: O-Acetyl-L-serine transport via diffusion (extracellular to periplasm) | O-Acetyl-L-serine [extracellular] <-> O-Acetyl-L-serine [periplasm] | several | - | fig|222.367.peg.4120 or fig|222.367.peg.4160 | -
MALtex: Malate transport via diffusion (extracellular to periplasm) | L-Malate [extracellular] <-> L-Malate [periplasm] | several | - | - | -
THMtex: Thiamine transport via diffusion (extracellular to periplasm) | Thiamin [extracellular] <-> Thiamin [periplasm] | several | - | - | -
PROtex: L-proline transport via diffusion (extracellular to periplasm) | L-Proline [extracellular] <-> L-Proline [periplasm] | several | - | - | -
ASNtex: L-asparagine transport via diffusion (extracellular to periplasm) | L-Asparagine [extracellular] <-> L-Asparagine [periplasm] | several | - | - | -
CA2tex: Calcium (Ca+2) transport via diffusion (extracellular to periplasm) | Calcium [extracellular] <-> Calcium [periplasm] | several | 3.6.3.8 | - | -
GALCTNLtex: L-galactonate transport via diffusion (extracellular to periplasm) | L-Galactonate [extracellular] <-> L-Galactonate [periplasm] | several | - | fig|222.367.peg.3020 | -
MALDtex: D-Malate transport via diffusion (extracellular to periplasm) | D-Malate [extracellular] <-> D-Malate [periplasm] | several | - | - | -
TUNGStex: Tungstate transport via diffusion (extracellular to periplasm) | Tungstate [extracellular] <-> Tungstate [periplasm] | several | - | fig|222.367.peg.2945 | -
MEOHtex: Methanol transport via diffusion (extracellular to periplasm) | Methanol [extracellular] <-> Methanol [periplasm] | several | - | - | -
TTRCYCtex: Tetracycline transport via diffusion (extracellular to periplasm) | Tetracycline [extracellular] <-> Tetracycline [periplasm] | several | - | fig|222.367.peg.4593 | -
TARTRDtex: D-tartrate transport via diffusion (extracellular to periplasm) | D-tartrate [extracellular] <-> D-tartrate [periplasm] | several | - | fig|222.367.peg.4972 | -
BTNtex: Biotin transport via diffusion (extracellular to periplasm) | Biotin [extracellular] <-> Biotin [periplasm] | several | - | fig|222.367.peg.1326 | -
PYDXtex: Pyridoxal transport via diffusion (extracellular) | Pyridoxal [extracellular] <-> Pyridoxal [periplasm] | several | - | - | -
QUIN2tex: Quinate transport via diffusion (extracellular to periplasm) | Quinate [extracellular] <-> Quinate [periplasm] | several | - | fig|222.367.peg.664 | -
NO3tex: Nitrate transport via diffusion (extracellular to periplasm) | Nitrate [extracellular] <-> Nitrate [periplasm] | several | - | - | -
ALLTNtex: Allantoin transport via diffusion (extracellular to periplasm) | Allantoin [extracellular] <-> Allantoin [periplasm] | several | - | - | -
ORNtex: Ornithine transport via diffusion (extracellular to periplasm) | Ornithine [extracellular] <-> Ornithine [periplasm] | several | - | - | -
12PPDStex: (S)-Propane-1,2-diol transport via diffusion (extracellular to periplasm) | (S)-Propane-1,2-diol [extracellular] <-> (S)-Propane-1,2-diol [periplasm] | several | - | - | -
AKGtex: Alpha-ketoglutarate transport via diffusion (extracellular to periplasm) | 2-Oxoglutarate [extracellular] <-> 2-Oxoglutarate [periplasm] | several | - | - | -
PPAtex: Propionate transport via diffusion | Propionate (n-C3:0) [extracellular] <-> Propionate (n-C3:0) [periplasm] | several | - | - | -
THRtex: L-threonine transport via diffusion (extracellular to periplasm) | L-Threonine [extracellular] <-> L-Threonine [periplasm] | several | - | - | -
ACACtex: Acetoacetate transport via diffusion (extracellular to periplasm) | Acetoacetate [extracellular] <-> Acetoacetate [periplasm] | several | - | - | -
PYRtex: Pyruvate transport via diffusion (extracellular to periplasm) | Pyruvate [extracellular] <-> Pyruvate [periplasm] | several | - | - | -

Genes: fig|222.367.peg.5261, fig|222.367.peg.4002, fig|222.367.peg.5508, fig|222.367.peg.1617, fig|222.367.peg.322, fig|222.367.peg.3982, fig|222.367.peg.2707, fig|222.367.peg.5154, fig|222.367.peg.5150, fig|222.367.peg.570, fig|222.367.peg.1744, fig|222.367.peg.4474, fig|222.367.peg.4473, fig|222.367.peg.276, fig|222.367.peg.2418, fig|222.367.peg.2615, fig|222.367.peg.5854, fig|222.367.peg.4718, fig|222.367.peg.2588, fig|222.367.peg.5012, fig|222.367.peg.1782, fig|222.367.peg.2152, fig|222.367.peg.1580, fig|222.367.peg.3046, fig|222.367.peg.4736, fig|222.367.peg.4450, fig|222.367.peg.2475, fig|222.367.peg.3287, fig|222.367.peg.4676, fig|222.367.peg.4120, fig|222.367.peg.4160, fig|222.367.peg.3020, fig|222.367.peg.2945, fig|222.367.peg.4593, fig|222.367.peg.4972, fig|222.367.peg.1326, fig|222.367.peg.664